Thiamine metabolism in an organism or community that the file does not name
Subsystem of 2014_06_18_model (marichards/methanococcus), a genome-scale metabolic model of an organism or community that the file does not name. It holds 6 reactions and 4 genes.
The model file names no subsystems; reactions are grouped by the subsystem or pathway that their identifiers have in BiGG, VMH, KEGG or MetaCyc, so a group may be only a fragment of its pathway.

reaction | equation | compartment | EC | gene rule | PMID
ATP:4-amino-5-hydroxymethyl-2-methylpyrimidine 5-phosphotransferase | ATP + Toxopyrimidine <-> ADP + 4-Amino-5-phosphomethyl-2-methylpyrimidine | cytosol | 2.7.1.49 | mmp1639 | -
ATP:4-amino-2-methyl-5-phosphomethylpyrimidine phosphotransferase | ATP + 4-Amino-5-phosphomethyl-2-methylpyrimidine <-> ADP + 4-Amino-2-methyl-5-diphosphomethylpyrimidine | cytosol | 2.7.4.7 | mmp1639 | -
2-Methyl-4-amino-5-hydroxymethylpyrimidine-diphosphate:4-methyl-5- | H + 4-Amino-2-methyl-5-diphosphomethylpyrimidine + 4-Methyl-5-2-phosphoethyl-thiazole <-> PPi + Thiamine_phosphate | cytosol | 2.5.1.3 | mmp1139 | -
ATP:thiamin-phosphate phosphotransferase | ATP + Thiamine_phosphate <-> ADP + TPP | cytosol | 2.7.4.16 | mmp1124 | -
ATP:4-methyl-5-(2-hydroxyethyl)-thiazole 2-phosphotransferase | ATP + 4-Methyl-5-2-hydroxyethyl-thiazole <-> ADP + 4-Methyl-5-2-phosphoethyl-thiazole | cytosol | 2.7.1.50 | mmp1138 | -
ATP:thiamine phosphotransferase | ATP + Thiamin -> ADP + Thiamine_phosphate | cytosol | 2.7.1.89 | - | -

Genes: mmp1639, mmp1139, mmp1124, mmp1138